Citric Acid Cycle in Limosilactobacillus reuteri
Subsystem of Lreu (Lactobacillus_reuteri_MM41A_GEM), a genome-scale metabolic model of Limosilactobacillus reuteri. It holds 4 reactions and 6 genes.
The model file names no subsystems; reactions are grouped by the subsystem or pathway that their identifiers have in BiGG, VMH, KEGG or MetaCyc, so a group may be only a fragment of its pathway.

- FAD + Succinate <-> FADH2 + Fumarate in the cytosol. Succinate dehydrogenase (EC 1.3.5.1), encoded by MBLCLPDI_00097. Rhea 30343, 30344; KEGG R00408; MetaNetX MNXR99636.
- Fumarate + H2O <-> L-Malate in the cytosol. fumarase (EC 4.2.1.2), encoded by MBLCLPDI_01689.
- L-Malate + NAD+ <-> H+ + NADH + Oxaloacetate in the cytosol. Malate dehydrogenase (EC 1.1.1.299, 1.1.1.37), encoded by G_MBLCLPDI_00210 or G_MBLCLPDI_00802.
- 2-Oxoglutarate + CoA + NAD+ -> CO2 + NADH + Succinyl-CoA in the cytosol. 2-Oxogluterate dehydrogenase (EC 1.2.1.52, 1.2.4.2, 1.8.1.4), encoded by G_MBLCLPDI_00191 or G_MBLCLPDI_00716.